A KEGG organism pathway
Organism: Rhodococcus sp. M8-50 (Prokaryotes > Bacteria > Actinomycetota > Rhodococcus)
Projected from a reference pathway through KEGG orthologs, so not all of it need apply to this organism.
Only part of this genome's gene assignments is listed here.

Genes
- dnaK (QWW67_10815): molecular chaperone DnaK [K04043]
- groL (QWW67_07695): chaperonin GroEL [K04077; EC 5.6.1.7]
- groL (QWW67_09695): chaperonin GroEL [K04077; EC 5.6.1.7]
- groL (QWW67_16975): chaperonin GroEL [K04077; EC 5.6.1.7]
- htpG (QWW67_09710): (GenBank) molecular chaperone HtpG [K04079]

This pathway is Integrated stress response (ISR) signaling pathway - Rhodococcus sp. M8-50.
KEGG pathway rhos04156
Class: Cellular Processes > Cell growth and death
